KBase model GCF_000767615.3: Benzoate degradation
Organism: Pandoraea pnomenusa
6 reactions and 13 genes.
The model file names no subsystems; reactions are grouped by the subsystem or pathway that their identifiers have in BiGG, VMH, KEGG or MetaCyc, so a group may be only a fragment of its pathway.

1. (S)-3-Hydroxybutanoyl-CoA:NADP+ oxidoreductase (rxn01452_c0), EC 1.1.1.157
   NADP + (S)-3-Hydroxybutyryl-CoA <=> NADPH + H+ + Acetoacetyl-CoA  (cytosol)
   Genes: LV28_RS46480
   KEGG R01976

2. Protocatechuate:oxygen 3,4-oxidoreductase (decyclizing) (rxn01192_c0), EC 1.13.11.3
   O2 + Protocatechuate => 2 H+ + 3-Carboxy-cis,cis-muconate  (cytosol)
   Genes: LV28_RS42835 or LV28_RS42840
   KEGG R01631

3. 2-Carboxy-2,5-dihydro-5-oxofuran-2-acetate lyase (decyclizing) (rxn02369_c0), EC 5.5.1.2
   4-Carboxymuconolactone <=> H+ + 3-Carboxy-cis,cis-muconate  (cytosol)
   Genes: LV28_RS42830
   KEGG R03307

4. 4-Carboxymuconolactone carboxy-lyase (rxn02483_c0), EC 4.1.1.44
   H+ + 4-Carboxymuconolactone => CO2 + 3-oxoadipate-enol-lactone  (cytosol)
   Genes: LV28_RS32765 and LV28_RS36220 and LV28_RS42825
   KEGG R03470

5. 4-Carboxymethylbut-3-en-4-olide enol-lactonohydrolase (rxn02144_c0), EC 3.1.1.24
   H2O + 3-oxoadipate-enol-lactone => H+ + 3-Oxoadipate  (cytosol)
   Genes: LV28_RS47110 and LV28_RS42820 and LV28_RS30930 and LV28_RS42330 and LV28_RS46235
   KEGG R02991

6. 4-oxalocrotonate tautomerase (rxn02788_c0), EC 5.3.2.-, 5.3.2.6
   2-Hydroxymuconate => 4-Oxalocrotonate  (cytosol)
   Genes: LV28_RS33410
   KEGG R03966